Vitamin B6 metabolism in Campylobacter jejuni subsp. jejuni
Subsystem of Campylobacter jejuni subsp. jejuni 84-25 (ModelSEED/ProjectNotebooks), a genome-scale metabolic model of Campylobacter jejuni subsp. jejuni. It holds 7 reactions and 6 genes.
The model file names no subsystems; reactions are grouped by the subsystem or pathway that their identifiers have in BiGG, VMH, KEGG or MetaCyc, so a group may be only a fragment of its pathway.

1. rxn05144
   D-Ribulose5-phosphate + L-Glutamine + Glyceraldehyde3-phosphate -> Pyridoxal phosphate + L-Glutamate + Phosphate + 2 H+ + 3 H2O  (cytosol)
   Genes: GAP

2. O-Phospho-4-hydroxy-L-threonine:2-oxoglutarate aminotransferase, EC 2.6.1.52
   2-Oxoglutarate + 4-(Phosphonooxy)-threonine <-> 2-Oxo-3-hydroxy-4-phosphobutanoate + L-Glutamate  (cytosol)
   Genes: peg_235

3. O-Phospho-4-hydroxy-L-threonine phospho-lyase (adding water), EC 4.2.3.1
   4-(Phosphonooxy)-threonine + H2O -> 4-Hydroxy-L-threonine + Phosphate + H+  (cytosol)
   Genes: peg_537

4. NAD-dependent threonine 4-phosphate dehydrogenase, EC 1.1.1.262
   NAD + 4-(Phosphonooxy)-threonine <-> 2-Amino-3-oxo-4-phosphonooxybutyrate + H+ + NADH  (cytosol)
   Genes: peg_1159

5. rxn05116
   2-Amino-3-oxo-4-phosphonooxybutyrate + H+ -> CO2 + 3-Amino-2-oxopropyl phosphate  (cytosol)
   Genes: none (spontaneous)

6. pyridoxine 5'-phosphate synthase, EC 2.6.99.2
   1-deoxy-D-xylulose5-phosphate + 3-Amino-2-oxopropyl phosphate -> Pyridoxine phosphate + Phosphate + 2 H+ + 2 H2O  (cytosol)
   Genes: peg_1160

7. D-erythrose 4-phosphate:NAD+ oxidoreductase, EC 1.2.1.72
   NAD + D-Erythrose4-phosphate + H2O <-> 4-Phosphoerythronate + 2 H+ + NADH  (cytosol)
   Genes: peg_941

Genes: peg_1160, GAP, peg_537, peg_235, peg_1159, peg_941